A KEGG organism pathway
Organism: Fusobacterium hwasookii (Prokaryotes > Bacteria > Fusobacteriota > Fusobacterium)
Genes are placed on KEGG's reference pathway by orthology. The organism may not use every step.

Reaction sequence 1
1) Pyruvate => (S)-2-Acetolactate. (S)-2-Acetolactate + CO2 <=> 2 Pyruvate (R00226, EC 2.2.1.6). Catalysed by acetolactate synthase I/II/III large subunit: RN87_01985; acetolactate synthase I/III small subunit: RN87_01990.
2) (S)-2-Acetolactate <=> 3-Hydroxy-3-methyl-2-oxobutanoic acid (R05071, EC 1.1.1.86). Catalysed by ketol-acid reductoisomerase: RN87_02020.
3) 3-Hydroxy-3-methyl-2-oxobutanoic acid => (R)-2,3-Dihydroxy-3-methylbutanoate. (R)-2,3-Dihydroxy-3-methylbutanoate + NADP+ <=> 3-Hydroxy-3-methyl-2-oxobutanoic acid + NADPH + H+ (R04440, EC 1.1.1.86). Catalysed by ketol-acid reductoisomerase: RN87_02020.
- Alternative to steps 2-3: (S)-2-Acetolactate => (R)-2,3-Dihydroxy-3-methylbutanoate. (R)-2,3-Dihydroxy-3-methylbutanoate + NADP+ <=> (S)-2-Acetolactate + NADPH + H+ (R04439, EC 1.1.1.86). Catalysed by ketol-acid reductoisomerase: RN87_02020.
4) (R)-2,3-Dihydroxy-3-methylbutanoate => 3-Methyl-2-oxobutanoic acid. (R)-2,3-Dihydroxy-3-methylbutanoate <=> 3-Methyl-2-oxobutanoic acid + H2O (R04441, EC 4.2.1.9). Catalysed by dihydroxy-acid dehydratase: RN87_01975.
5) 3-Methyl-2-oxobutanoic acid <=> L-Valine. L-Valine + 2-Oxoglutarate <=> 3-Methyl-2-oxobutanoic acid + L-Glutamate (R01214, EC 2.6.1.42). Catalysed by branched-chain amino acid aminotransferase: RN87_09830.
6) New starting compound: 2-Oxobutanoate => (S)-2-Aceto-2-hydroxybutanoate. Pyruvate + 2-Oxobutanoate <=> (S)-2-Aceto-2-hydroxybutanoate + CO2 (R08648, EC 2.2.1.6). Catalysed by acetolactate synthase I/II/III large subunit: RN87_01985; acetolactate synthase I/III small subunit: RN87_01990.
7) (S)-2-Aceto-2-hydroxybutanoate <=> (R)-3-Hydroxy-3-methyl-2-oxopentanoate (R05069, EC 1.1.1.86). Catalysed by ketol-acid reductoisomerase: RN87_02020.
8) (R)-3-Hydroxy-3-methyl-2-oxopentanoate => (R)-2,3-Dihydroxy-3-methylpentanoate. (R)-2,3-Dihydroxy-3-methylpentanoate + NADP+ <=> (R)-3-Hydroxy-3-methyl-2-oxopentanoate + NADPH + H+ (R05068, EC 1.1.1.86). Catalysed by ketol-acid reductoisomerase: RN87_02020.
9) (R)-2,3-Dihydroxy-3-methylpentanoate => (S)-3-Methyl-2-oxopentanoic acid. (R)-2,3-Dihydroxy-3-methylpentanoate <=> (S)-3-Methyl-2-oxopentanoic acid + H2O (R05070, EC 4.2.1.9). Catalysed by dihydroxy-acid dehydratase: RN87_01975.
10) (S)-3-Methyl-2-oxopentanoic acid <=> L-Isoleucine. L-Isoleucine + 2-Oxoglutarate <=> (S)-3-Methyl-2-oxopentanoic acid + L-Glutamate (R02199, EC 2.6.1.42). Catalysed by branched-chain amino acid aminotransferase: RN87_09830.

Reaction sequence 2 (genes listed for only part of it)
1) L-Aspartate => 4-Phospho-L-aspartate. ATP + L-Aspartate <=> ADP + 4-Phospho-L-aspartate (R00480, EC 2.7.2.4). Catalysed by aspartate kinase: RN87_06600.
2) 4-Phospho-L-aspartate => L-Aspartate 4-semialdehyde. L-Aspartate 4-semialdehyde + Orthophosphate + NADP+ <=> 4-Phospho-L-aspartate + NADPH + H+ (R02291, EC 1.2.1.11). Catalysed by aspartate-semialdehyde dehydrogenase: RN87_06580.
3) L-Aspartate 4-semialdehyde => L-Homoserine. L-Homoserine + NAD+ <=> L-Aspartate 4-semialdehyde + NADH + H+ (R01773, EC 1.1.1.3). Catalysed by homoserine dehydrogenase: RN87_06595. Alternatively: L-Homoserine + NADP+ <=> L-Aspartate 4-semialdehyde + NADPH + H+ (R01775, EC 1.1.1.3). Catalysed by homoserine dehydrogenase: RN87_06595.
4) L-Homoserine => O-Succinyl-L-homoserine. Succinyl-CoA + L-Homoserine <=> CoA + O-Succinyl-L-homoserine (R01777, EC 2.3.1.46). Catalysed by homoserine O-succinyltransferase/O-acetyltransferase: RN87_04190.
5) O-Succinyl-L-homoserine => L-Cystathionine. O-Succinyl-L-homoserine + L-Cysteine <=> L-Cystathionine + Succinate (R03260, EC 2.5.1.48). Catalysed by cystathionine gamma-synthase: RN87_10765.
6) From the product of step 3: L-Homoserine => O-Phospho-L-homoserine. ATP + L-Homoserine <=> ADP + O-Phospho-L-homoserine (R01771, EC 2.7.1.39). Catalysed by homoserine kinase: RN87_06585; homoserine kinase type II: RN87_06785.
7) O-Phospho-L-homoserine => L-Cystathionine. Reaction R13363. No gene is listed for this step.
8) L-Cystathionine => L-Homocysteine. L-Cystathionine + H2O <=> L-Homocysteine + Ammonia + Pyruvate (R01286, EC 4.4.1.13). Catalysed by cysteine-S-conjugate beta-lyase: RN87_09085, RN87_09120.
9) L-Homocysteine => L-Methionine. 5-Methyltetrahydrofolate + L-Homocysteine <=> Tetrahydrofolate + L-Methionine (R00946, EC 2.1.1.13). Catalysed by 5-methyltetrahydrofolate--homocysteine methyltransferase: RN87_11385.

Reaction sequence 3
1) Glycerone phosphate <=> D-Glyceraldehyde 3-phosphate. D-Glyceraldehyde 3-phosphate <=> Glycerone phosphate (R01015, EC 5.3.1.1). Catalysed by triosephosphate isomerase (TIM): tpiA (RN87_04920).
2) D-Glyceraldehyde 3-phosphate <=> 3-Phospho-D-glyceroyl phosphate. D-Glyceraldehyde 3-phosphate + Orthophosphate + NAD+ <=> 3-Phospho-D-glyceroyl phosphate + NADH + H+ (R01061, EC 1.2.1.12). Catalysed by glyceraldehyde 3-phosphate dehydrogenase (phosphorylating): RN87_09270.
3) 3-Phospho-D-glyceroyl phosphate <=> 3-Phospho-D-glycerate. ATP + 3-Phospho-D-glycerate <=> ADP + 3-Phospho-D-glyceroyl phosphate (R01512, EC 2.7.2.3). Catalysed by phosphoglycerate kinase: RN87_09280.
4) 3-Phospho-D-glycerate <=> 2-Phospho-D-glycerate. 2-Phospho-D-glycerate <=> 3-Phospho-D-glycerate (R01518, EC 5.4.2.11). Catalysed by 2,3-bisphosphoglycerate-dependent phosphoglycerate mutase: gpmA (RN87_06530).
5) 2-Phospho-D-glycerate <=> Phosphoenolpyruvate. 2-Phospho-D-glycerate <=> Phosphoenolpyruvate + H2O (R00658, EC 4.2.1.11). Catalysed by enolase 1/2/3: eno (RN87_03285).
6) Phosphoenolpyruvate => Pyruvate. ATP + Pyruvate <=> ADP + Phosphoenolpyruvate (R00200, EC 2.7.1.40). Catalysed by pyruvate kinase: RN87_03280.

Reaction sequence 4
1) L-Serine => O-Acetyl-L-serine. L-Serine + Acetyl-CoA <=> O-Acetyl-L-serine + CoA (R00586, EC 2.3.1.30). Catalysed by serine O-acetyltransferase: RN87_04195.
2) O-Acetyl-L-serine + Hydrogen sulfide => L-Cysteine. O-Acetyl-L-serine + Hydrogen sulfide <=> L-Cysteine + Acetate (R00897, EC 2.5.1.47). Catalysed by cysteine synthase: RN87_04200, RN87_08290, RN87_09400.

Reaction sequence 5 (genes listed for only part of it)
1) Phosphoenolpyruvate + D-Erythrose 4-phosphate => 2-Dehydro-3-deoxy-D-arabino-heptonate 7-phosphate. Phosphoenolpyruvate + D-Erythrose 4-phosphate + H2O <=> 2-Dehydro-3-deoxy-D-arabino-heptonate 7-phosphate + Orthophosphate (R01826, EC 2.5.1.54). Catalysed by 3-deoxy-7-phosphoheptulonate synthase: RN87_03980.
2) 2-Dehydro-3-deoxy-D-arabino-heptonate 7-phosphate => 3-Dehydroquinate. Reaction R03083. No gene is listed for this step.
3) 3-Dehydroquinate => 3-Dehydroshikimate. 3-Dehydroquinate <=> 3-Dehydroshikimate + H2O (R03084, EC 4.2.1.10). Catalysed by 3-dehydroquinate dehydratase II: RN87_01895.
4) 3-Dehydroshikimate => Shikimate. Reaction R02413. No gene is listed for this step.
5) Shikimate => Shikimate 3-phosphate. ATP + Shikimate <=> ADP + Shikimate 3-phosphate (R02412, EC 2.7.1.71). Catalysed by shikimate kinase: RN87_07350.
6) Shikimate 3-phosphate => 5-O-(1-Carboxyvinyl)-3-phosphoshikimate. Phosphoenolpyruvate + Shikimate 3-phosphate <=> Orthophosphate + 5-O-(1-Carboxyvinyl)-3-phosphoshikimate (R03460, EC 2.5.1.19). Catalysed by 3-phosphoshikimate 1-carboxyvinyltransferase: RN87_06725.
7) 5-O-(1-Carboxyvinyl)-3-phosphoshikimate => Chorismate. 5-O-(1-Carboxyvinyl)-3-phosphoshikimate <=> Chorismate + Orthophosphate (R01714, EC 4.2.3.5). Catalysed by chorismate synthase: RN87_06720.

Reaction sequence 6 (genes listed for only part of it)
1) D-Fructose 6-phosphate + D-Glyceraldehyde 3-phosphate <=> D-Erythrose 4-phosphate + D-Xylulose 5-phosphate (R01067, EC 2.2.1.1). Catalysed by transketolase: RN87_10160, RN87_10165.
2) D-Erythrose 4-phosphate + D-Fructose 6-phosphate <=> Sedoheptulose 7-phosphate + D-Glyceraldehyde 3-phosphate. Reaction R08575. No gene is listed for this step.
3) Sedoheptulose 7-phosphate + D-Glyceraldehyde 3-phosphate <=> D-Ribose 5-phosphate + D-Xylulose 5-phosphate (R01641, EC 2.2.1.1). Catalysed by transketolase: RN87_10160, RN87_10165.
4) D-Xylulose 5-phosphate <=> D-Ribulose 5-phosphate. D-Ribulose 5-phosphate <=> D-Xylulose 5-phosphate (R01529, EC 5.1.3.1). Catalysed by ribulose-phosphate 3-epimerase: RN87_06300.
5) D-Ribulose 5-phosphate <=> D-Ribose 5-phosphate. D-Ribose 5-phosphate <=> D-Ribulose 5-phosphate (R01056, EC 5.3.1.6). Catalysed by ribose 5-phosphate isomerase B: RN87_00430.

Reaction sequence 7 (genes listed for only part of it)
1) Pyruvate => (R)-2-Methylmalate. Reaction R07399. No gene is listed for this step.
2) (R)-2-Methylmalate => 2-Methylmaleate. (R)-2-Methylmalate <=> 2-Methylmaleate + H2O (R03896, EC 4.2.1.35). Catalysed by 3-isopropylmalate/(R)-2-methylmalate dehydratase large subunit: RN87_02000; 3-isopropylmalate/(R)-2-methylmalate dehydratase small subunit: leuD (RN87_02005).
3) 2-Methylmaleate => D-erythro-3-Methylmalate. 2-Methylmaleate + H2O <=> D-erythro-3-Methylmalate (R03898, EC 4.2.1.35). Catalysed by 3-isopropylmalate/(R)-2-methylmalate dehydratase large subunit: RN87_02000; 3-isopropylmalate/(R)-2-methylmalate dehydratase small subunit: leuD.
4) D-erythro-3-Methylmalate => 2-Oxobutanoate. 2-Oxobutanoate + CO2 + NADH + H+ <=> D-erythro-3-Methylmalate + NAD+ (R00994, EC 1.1.1.85). Catalysed by 3-isopropylmalate dehydrogenase: RN87_02010.

Reaction sequence 8 (genes listed for only part of it)
1) L-Methionine => S-Adenosyl-L-methionine. Orthophosphate + Diphosphate + S-Adenosyl-L-methionine <=> ATP + L-Methionine + H2O (R00177, EC 2.5.1.6). Catalysed by S-adenosylmethionine synthetase: RN87_09840.
2) S-Adenosyl-L-methionine => S-Adenosyl-L-homocysteine. Reaction R10404. No gene is listed for this step.
3) S-Adenosyl-L-homocysteine => S-Ribosyl-L-homocysteine. S-Adenosyl-L-homocysteine + H2O <=> S-Ribosyl-L-homocysteine + Adenine (R00194, EC 3.2.2.9). Catalysed by adenosylhomocysteine nucleosidase: RN87_08020.
4) S-Ribosyl-L-homocysteine => L-Homocysteine. S-Ribosyl-L-homocysteine <=> (S)-4,5-Dihydroxypentane-2,3-dione + L-Homocysteine (R01291, EC 4.4.1.21). Catalysed by S-ribosylhomocysteine lyase: RN87_07645.
5) L-Homocysteine => L-Cystathionine. Reaction R10305. No gene is listed for this step.
6) L-Cystathionine => L-Cysteine. Reaction R01001. No gene is listed for this step.

Reaction sequence 9 (genes listed for only part of it)
1) Chorismate <=> Prephenate (R01715, EC 5.4.99.5). Catalysed by chorismate mutase: RN87_04270.
2) Prephenate => Phenylpyruvate. Reaction R01373. No gene is listed for this step.
3) Phenylpyruvate => L-Phenylalanine. L-Phenylalanine + 2-Oxoglutarate <=> Phenylpyruvate + L-Glutamate (R00694, EC 2.6.1.1, 2.6.1.57). Catalysed by aspartate aminotransferase: RN87_08730; aromatic-amino-acid transaminase: RN87_09730.

Further reactions
- L-Aspartate 4-semialdehyde => (2S,4S)-4-Hydroxy-2,3,4,5-tetrahydrodipicolinate. L-Aspartate 4-semialdehyde + Pyruvate <=> (2S,4S)-4-Hydroxy-2,3,4,5-tetrahydrodipicolinate + H2O (R10147, EC 4.3.3.7). Catalysed by 4-hydroxy-tetrahydrodipicolinate synthase: RN87_10280.
- N-Succinyl-LL-2,6-diaminoheptanedioate => LL-2,6-Diaminoheptanedioate. N-Succinyl-LL-2,6-diaminoheptanedioate + H2O <=> Succinate + LL-2,6-Diaminoheptanedioate (R02734, EC 3.5.1.18). Catalysed by succinyl-diaminopimelate desuccinylase: RN87_10250.
- L-Threonine => 2-Oxobutanoate. L-Threonine <=> 2-Oxobutanoate + Ammonia (R00996, EC 4.3.1.19). Catalysed by threonine dehydratase: RN87_01980, RN87_04700.
- Indoleglycerol phosphate => L-Tryptophan. L-Serine + Indoleglycerol phosphate <=> L-Tryptophan + D-Glyceraldehyde 3-phosphate + H2O (R02722, EC 4.2.1.20). Catalysed by tryptophan synthase beta chain: RN87_10065.
- O-Phospho-L-homoserine => L-Threonine. O-Phospho-L-homoserine + H2O <=> L-Threonine + Orthophosphate (R01466, EC 4.2.3.1). Catalysed by threonine synthase: RN87_06590.
- D-Fructose 6-phosphate <=> D-Fructose 1,6-bisphosphate. ATP + D-Fructose 6-phosphate <=> ADP + D-Fructose 1,6-bisphosphate (R00756, EC 2.7.1.11). Catalysed by 6-phosphofructokinase 1: RN87_05115.
- D-Fructose 1,6-bisphosphate <=> D-Glyceraldehyde 3-phosphate. D-Fructose 1,6-bisphosphate <=> Glycerone phosphate + D-Glyceraldehyde 3-phosphate (R01068, EC 4.1.2.13). Catalysed by fructose-bisphosphate aldolase, class I: RN87_10330.
- 3-(4-Hydroxyphenyl)pyruvate => L-Tyrosine. L-Tyrosine + 2-Oxoglutarate <=> 3-(4-Hydroxyphenyl)pyruvate + L-Glutamate (R00734, EC 2.6.1.1, 2.6.1.57). Catalysed by aspartate aminotransferase: RN87_08730; aromatic-amino-acid transaminase: RN87_09730.
- Prephenate => L-Arogenate. Oxaloacetate + L-Arogenate <=> L-Aspartate + Prephenate (R01731, EC 2.6.1.57). Catalysed by aromatic-amino-acid transaminase: RN87_09730.
- D-Ribose 5-phosphate => 5-Phospho-alpha-D-ribose 1-diphosphate. ATP + D-Ribose 5-phosphate <=> AMP + 5-Phospho-alpha-D-ribose 1-diphosphate (R01049, EC 2.7.6.1). Catalysed by ribose-phosphate pyrophosphokinase: RN87_01450.
- L-Histidinol phosphate => L-Histidinol. L-Histidinol phosphate + H2O <=> L-Histidinol + Orthophosphate (R03013, EC 3.1.3.15). Catalysed by histidinol-phosphatase (PHP family): RN87_05210.
- 3-Methyl-2-oxobutanoic acid => alpha-Isopropylmalate. alpha-Isopropylmalate + CoA <=> Acetyl-CoA + 3-Methyl-2-oxobutanoic acid + H2O (R01213, EC 2.3.3.13). Catalysed by 2-isopropylmalate synthase: RN87_01995.
- alpha-Isopropylmalate => (2R,3S)-3-Isopropylmalate. (2R,3S)-3-Isopropylmalate <=> alpha-Isopropylmalate (R10170, EC 4.2.1.33). Catalysed by 3-isopropylmalate/(R)-2-methylmalate dehydratase large subunit: RN87_02000; 3-isopropylmalate/(R)-2-methylmalate dehydratase small subunit: leuD.
- (2R,3S)-3-Isopropylmalate => 4-Methyl-2-oxopentanoate. (2R,3S)-3-Isopropylmalate + NAD+ <=> 4-Methyl-2-oxopentanoate + CO2 + NADH + H+ (R10052, EC 1.1.1.85). Catalysed by 3-isopropylmalate dehydrogenase: RN87_02010.
- L-Aspartate <=> Oxaloacetate. L-Aspartate + 2-Oxoglutarate <=> Oxaloacetate + L-Glutamate (R00355, EC 2.6.1.1). Catalysed by aspartate aminotransferase: RN87_08730.
- L-Aspartate => L-Asparagine. ATP + L-Aspartate + Ammonia <=> AMP + Diphosphate + L-Asparagine (R00483, EC 6.3.1.1). Catalysed by aspartate--ammonia ligase: RN87_07145.
- L-Glutamate => L-Glutamine. ATP + L-Glutamate + Ammonia <=> ADP + Orthophosphate + L-Glutamine (R00253, EC 6.3.1.2). Catalysed by glutamine synthetase: RN87_09715.
- L-Threonine <=> Glycine. L-Threonine <=> Glycine + Acetaldehyde (R00751, EC 4.1.2.48). Catalysed by threonine aldolase: RN87_07310.
- L-Serine => Pyruvate. L-Serine <=> Pyruvate + Ammonia (R00220, EC 4.3.1.17, 4.3.1.19). Catalysed by L-serine dehydratase: RN87_08525; threonine dehydratase: RN87_01980, RN87_04700.
- O-Phospho-L-serine => L-Cysteine. O-Phospho-L-serine + Hydrogen sulfide <=> L-Cysteine + Orthophosphate (R07274, EC 2.5.1.47). Catalysed by cysteine synthase: RN87_04200, RN87_08290, RN87_09400.
- L-Leucine <=> 4-Methyl-2-oxopentanoate. L-Leucine + 2-Oxoglutarate <=> 4-Methyl-2-oxopentanoate + L-Glutamate (R01090, EC 2.6.1.42). Catalysed by branched-chain amino acid aminotransferase: RN87_09830.

Name of this pathway: Biosynthesis of amino acids - Fusobacterium hwasookii
KEGG pathway fhw01230
Class: Pathway map

Modules complete in this genome
- Valine/isoleucine biosynthesis, pyruvate => valine / 2-oxobutanoate => isoleucine (M00019)
- Cysteine biosynthesis, serine => cysteine (M00021)
- Glycolysis, core module involving three-carbon compounds (M00002)
- PRPP biosynthesis, ribose-5P => PRPP (M00005)
- Methionine biosynthesis, aspartate => homoserine => methionine (M00017)
- Threonine biosynthesis, aspartate => homoserine => threonine (M00018)
- Isoleucine biosynthesis, threonine => 2-oxobutanoate => isoleucine (M00570)
- Leucine biosynthesis, 2-oxoisovalerate => 2-oxoisocaproate (M00432)
